One subsystem of 901.0 (lanl/friendlyNets), a genome-scale metabolic model of Desulfovibrio piger: 6 reactions and 8 genes.
The model file names no subsystems; reactions are grouped by the subsystem or pathway that their identifiers have in BiGG, VMH, KEGG or MetaCyc, so a group may be only a fragment of its pathway.

1. rxn45425_c0, EC 4.1.99.22
   A(H2) + S-Adenosyl-L-methionine + GTP <=> 5'-Deoxyadenosine + an oxidized electron carrier + (8S)-3',8-cyclo-7,8-dihydroguanosine 5'-triphosphate + L-Methionine + H+  (cytosol)
   Genes: SFV74408.1

2. rxn45996_c0, EC 4.6.1.17
   H2O + (8S)-3',8-cyclo-7,8-dihydroguanosine 5'-triphosphate <=> PPi + 8-amino-2,12,12-trihydroxy-4,4a,5a,6,9,10,11,11a,12,12a-decahydro-[1,3,2]dioxaphosphinino[4',5':5,6]pyrano[3,2-g]pteridine 2-oxide  (cytosol)
   Genes: SFV73400.1

3. rxn41896_c0, EC 2.8.1.12
   8-amino-2,12,12-trihydroxy-4,4a,5a,6,9,10,11,11a,12,12a-decahydro-[1,3,2]dioxaphosphinino[4',5':5,6]pyrano[3,2-g]pteridine 2-oxide + 2 Thiocarboxylated-MPT-synthases + H2O <=> Molybdopterin + 2 C-terminal Gly-Gly residue + 4 H+  (cytosol)
   Genes: SFV73139.1

4. thiocarboxylated molybdopterin synthase:cyclic pyranopterin monophosphate sulfurtransferase, EC 2.8.1.12
   2 MPT-Synthases + Molybdopterin => H2O + 8-amino-2,12,12-trihydroxy-4,4a,5a,6,9,10,11,11a,12,12a-decahydro-[1,3,2]dioxaphosphinino[4',5':5,6]pyrano[3,2-g]pteridine 2-oxide + 2 Thiocarboxylated-MPT-synthases  (cytosol)
   Genes: SFV73139.1

5. ATP:molybdopterin adenylyltransferase, EC 2.7.7.75
   ATP + Molybdopterin <=> PPi + 5'-O-{[({[(5aR,8R,9aR)-2-amino-4-oxo-6-sulfanyl-7-sulfido-3,5,5a,8,9a,10-hexahydro-4H-pyrano[3,2-g]pteridin-8-yl]methoxy}phosphinato)oxy]phosphinato}adenosine  (cytosol)
   Genes: SFV74350.1

6. adenylyl-molybdopterin:molybdate molybdate transferase (AMP-forming), EC 2.10.1.1
   Molybdate + 5'-O-{[({[(5aR,8R,9aR)-2-amino-4-oxo-6-sulfanyl-7-sulfido-3,5,5a,8,9a,10-hexahydro-4H-pyrano[3,2-g]pteridin-8-yl]methoxy}phosphinato)oxy]phosphinato}adenosine + H+ => Mo-molybdopterin + H2O + AMP  (cytosol)
   Genes: SFV73645.1 or SFV72614.1 or SFV72026.1 or SFV73644.1

Genes: SFV73139.1, SFV74408.1, SFV73400.1, SFV73645.1, SFV72614.1, SFV72026.1, SFV73644.1, SFV74350.1

Subsystem: molybdenum cofactor biosynthesis